Pseudomonas aeruginosa UCBPP-PA14 (sidrho/Capstone-modeling): Lysine biosynthesis
Organism: Pseudomonas aeruginosa UCBPP-PA14
11 reactions and 11 genes.

1. Homoserine dehydrogenase (NADPH) (rxn01302), EC 1.1.1.3
   NADP + L-Homoserine <-> NADPH + H+ + L-Aspartate4-semialdehyde  (default)
   Genes: hom [PA14_16070]
   Rhea 15761, 15762; KEGG R01775; MetaNetX MNXR3045

2. Dihydrodipicolinate synthase (rxn01644), EC 4.2.1.52
   Pyruvate + L-Aspartate4-semialdehyde -> 2 H2O + H+ + Dihydrodipicolinate  (default)
   Genes: dapA [PA14_51270]
   Rhea 14845, 14846; KEGG R02292; MetaNetX MNXR1557
   Note: *ASB 02/18/14 - PA4188, PA1254 and PA0223 were removed from the GPR. PA1010 is speciifically annotated as the Pseudomonas dapA gene and it is essential. They other ones may be isozymes (possibly obtained by horizontal gene transfer?) but are not functional. For these reasons, we removed PA4188, PA1254 and PA0223 from the GPR.

3. Dihydrodipicolinate reductase (NADPH) (rxn02929), EC 1.3.1.26
   NADP + tetrahydrodipicolinate <-> NADPH + H+ + Dihydrodipicolinate  (default)
   Genes: dapB [PA14_62940]
   Rhea 24344, 24345; KEGG R04199; MetaNetX MNXR1556

4. Aspartate kinase (rxn00337), EC 2.7.2.4
   ATP + L-Aspartate + H+ <-> ADP + 4-Phospho-L-aspartate  (default)
   Genes: lysC [PA14_52580]
   Rhea 23776, 23777; KEGG R00480; MetaNetX MNXR861

5. Aspartate-semialdehyde dehydrogenase (rxn01643), EC 1.2.1.11
   NADPH + 4-Phospho-L-aspartate -> NADP + Phosphate + L-Aspartate4-semialdehyde  (default)
   Genes: asd [PA14_23800]
   Rhea 24284, 24285; KEGG R02291; MetaNetX MNXR832
   Note: *JAB 06/30/14 - correct cofactor usage according to MetaCyc; ASB 02/18/14 - PA3116 was removed from the GPR. It looks like there is dual functionality for PA3117 and PA3116 but the essentiality screens only show PA3117 to be essential. Additionally, PA3116 is truncated and may be the reason why it is not essential essential. For these reasons, we removed PA3116 from the GPR // JAB 01/28/14 - MetaCyc indicates reversibility, but functional description indicates production of aspartate 4 semialdehyde / v6 will not grow unless this can run in forward direction

6. Succinyl-diaminopimelate desuccinylase (rxn01973), EC 3.5.1.18
   H2O + N-Succinyl-L-2,6-diaminopimelate <-> Succinate + LL-2,6-Diaminopimelate  (default)
   Genes: dapE [PA14_49380]
   Rhea 22608, 22609; KEGG R02734; MetaNetX MNXR4792
   Note: *JAB 02/18/14 - added PA5390 as part of previous lysine/ornithine biosynthesis parallel pathway evaluations

7. Diaminopimelate epimerase (rxn01974), EC 5.1.1.7
   LL-2,6-Diaminopimelate <-> meso-2,6-Diaminopimelate  (default)
   Genes: dapF [PA14_69690]
   Rhea 15393, 15394; KEGG R02735; MetaNetX MNXR1432

8. Diaminopimelate decarboxylase (rxn00313), EC 4.1.1.20
   H+ + meso-2,6-Diaminopimelate -> CO2 + L-Lysine  (default)
   Genes: lysA [PA14_69670]
   Rhea 15101, 15102; KEGG R00451; MetaNetX MNXR1430

9. Succinyldiaminopimelate transaminase (rxn03087), EC 2.6.1.17
   2-Oxoglutarate + N-Succinyl-L-2,6-diaminopimelate <-> L-Glutamate + N-Succinyl-L-2-amino-6-oxopimelate  (default)
   Genes: dapC [PA14_17030]
   Rhea 11960, 11961; KEGG R04475; MetaNetX MNXR32377
   Note: *JAB 02/18/14 - added PA0895 as part of previous lysine/ornithine biosynthesis parallel pathway evaluations

10. Tetrahydrodipicolinate succinylase (rxn03031), EC 2.3.1.117
   H2O + Succinyl-CoA + tetrahydrodipicolinate -> CoA + N-Succinyl-L-2-amino-6-oxopimelate  (default)
   Genes: dapD [PA14_16950]
   Rhea 17325, 17326; KEGG R04365; MetaNetX MNXR5036
   Note: *JAB 01/20/14 - reaction direction symbol and bounds conflicted, preventing activity, changed bounds from -1000/0 to 0/1000, likely some conversion syntax error geq enabled Lysine biosynthesis in glc-min media

11. UDP-N-acetylmuramoyl-L-alanyl-D-glutamyl-meso-2,6-diaminopimeloyl-D-alanyl-D-alanine synthetase (rxn03164), EC 6.3.2.10, 6.3.2.15
   ATP + Ala-Ala + UDP-N-acetylmuramoyl-L-alanyl-D-gamma-glutamyl-meso-2-6-diaminopimelate -> ADP + Phosphate + H+ + UDP-N-acetylmuramoyl-L-alanyl-D-glutamyl-6-carboxy-L-lysyl-D-alanyl- D-alanine  (default)
   Genes: murF [PA14_57390]
   Rhea 28374, 28375; KEGG R04617; MetaNetX MNXR5251
   Note: *JAB 02/03/14 - removing reaction rxn13914 (rev) in favor of this reaction because MetaCyc indicates forward direction prefered and is used in Burk models

Genes: asd, hom, dapB, dapA, lysC, dapE, dapC, dapD, murF, lysA, dapF